AGORA2 Escherichia coli TW10598: Glycine, serine, alanine, and threonine metabolism
Organism: Escherichia coli TW10598
22 reactions and 26 genes.

1. aspartate kinase, irreversible (ASPKi)
   L-aspartate + ATP -> 4-Phospho-L-aspartate + ADP  (cytosol)
   Genes: 913091.3.2557.peg or 913091.3.3212.peg or 913091.3.3614.peg

2. aspartate-semialdehyde dehydrogenase (ASAD), EC 1.2.1.11
   L-Aspartate 4-semialdehyde + NADP+ + phosphate <-> 4-Phospho-L-aspartate + H+ + NADPH  (cytosol)
   Genes: 913091.3.278_2.peg

3. choline dehydrogenase (CHOLD), EC 1.1.1.-, 1.1.1.1
   Choline + NAD+ -> betaine aldehyde + H+ + NADH  (cytosol)
   Genes: TW10598_RS03525

4. betaine-aldehyde dehydrogenase (BETALDHx), EC 1.2.1.8
   betaine aldehyde + H2O + NAD+ -> glycine betaine + 2 H+ + NADH  (cytosol)
   Genes: TW10598_RS03530

5. betaine-aldehyde dehydrogenase (BETALDHy), EC 1.2.1.8
   betaine aldehyde + H2O + NADP+ -> glycine betaine + 2 H+ + NADPH  (cytosol)
   Genes: TW10598_RS03530

6. pro-D[c]:oxygen oxidoreductase (deaminating) (D_PROHOX), EC 1.4.3.3
   O2 + D-proline -> 1-pyrroline-2-carboxylate + Hydrogen peroxide + H+  (cytosol)
   Genes: TW10598_RS26725

7. homoserine dehydrogenase (NADH) (HSDx), EC 1.1.1.3
   L-homoserine + NAD+ <-> L-Aspartate 4-semialdehyde + H+ + NADH  (cytosol)
   Genes: 913091.3.2557_1.peg or 913091.3.3212_1.peg

8. homoserine dehydrogenase (NADPH) (HSDy), EC 1.1.1.3
   L-homoserine + NADP+ <-> L-Aspartate 4-semialdehyde + H+ + NADPH  (cytosol)
   Genes: 913091.3.2557.peg or 913091.3.3212.peg

9. homoserine kinase (HSK), EC 2.7.1.39
   ATP + L-homoserine -> ADP + H+ + O-phosphonato-L-homoserine(2-)  (cytosol)
   Genes: 913091.3.3211_6.peg

10. Threonine Synthase (THRS), EC 4.2.3.1
   H2O + O-phosphonato-L-homoserine(2-) -> phosphate + L-threonine  (cytosol)
   Genes: 913091.3.3210.peg

11. Threonine aldolase (THRAi)
   L-threonine -> Acetaldehyde + Glycine  (cytosol)
   Genes: 913091.3.3704.peg

12. glycine-cleavage complex (GCCa), EC 1.4.4.2
   Glycine + H+ + Lipoylprotein -> S-Aminomethyldihydrolipoylprotein + CO2  (cytosol)
   Genes: TW10598_RS18285

13. glycine cleavage complex (GCCb), EC 2.1.2.10
   S-Aminomethyldihydrolipoylprotein + 5,6,7,8-Tetrahydrofolate -> Dihydrolipolprotein + 5,10-Methylenetetrahydrofolate + Ammonium  (cytosol)
   Genes: TW10598_RS18295 and TW10598_RS18290

14. glycine-cleavage complex (GCCc), EC 1.8.1.4
   Dihydrolipolprotein + NAD+ -> H+ + Lipoylprotein + NADH  (cytosol)
   Genes: TW10598_RS02220 or (TW10598_RS18290 and TW10598_RS18285) or (unknown gene and TW10598_RS18290 and unknown gene)

15. Glycine Hydroxymethyltransferase, Reversible (GHMT2r), EC 2.1.2.1
   L-serine + 5,6,7,8-Tetrahydrofolate <-> Glycine + H2O + 5,10-Methylenetetrahydrofolate  (cytosol)
   Genes: 913091.3.896.peg

16. glycine C-acetyltransferase (GLYAT), EC 2.3.1.29
   Acetyl-CoA + Glycine <-> L-2-amino-3-oxobutanoic acid + CoA  (cytosol)
   Genes: 913091.3.417_4.peg or 913091.3.91_5.peg

17. L-threonine dehydrogenase (THRD), EC 1.1.1.103
   NAD+ + L-threonine -> L-2-amino-3-oxobutanoic acid + H+ + NADH  (cytosol)
   Genes: 913091.3.418.peg

18. L-Threonine Deaminase (THRD_L), EC 4.3.1.19
   L-threonine -> 2-Oxobutanoate + Ammonium  (cytosol)
   Genes: 913091.3.1135_3.peg or 913091.3.1335_2.peg

19. 3-Phospho-D-glycerateNAD+ 2-oxidoreductase (PGCDr), EC 1.1.1.95
   3-Phospho-D-glycerate + NAD+ <-> 3-phosphonatooxypyruvate(3-) + H+ + NADH  (cytosol)
   Genes: 913091.3.3937.peg

20. Phosphoserine Transaminase (PSERT), EC 2.6.1.52
   3-phosphonatooxypyruvate(3-) + L-glutamate -> 2-Oxoglutarate + O-Phospho-L-serine  (cytosol)
   Genes: 913091.3.1987_2.peg

21. Phosphoserine Phosphatase (L-Serine) (PSP_L), EC 3.1.3.3
   H2O + O-Phospho-L-serine -> phosphate + L-serine  (cytosol)
   Genes: 913091.3.3228_4.peg

22. d_Serine deaminase (SERD_D), EC 4.3.1.18
   D-serine -> Ammonium + Pyruvate  (cytosol)
   Genes: TW10598_RS15320